Path2Models BMID000000141506: Penicillin and cephalosporin biosynthesis
Organism: Prochlorococcus marinus (strain NATL1A)
2 reactions and 2 genes.
The model assigns no subsystems; reactions are grouped by the KEGG pathway of their KEGG reaction, so a group may be only a fragment of its pathway. Arrows are two-way because the pipeline did not curate directions.

1. cephalosporin C:oxygen oxidoreductase (deaminating) (MNXR10221_i), EC 1.4.3.3
   NH4(+) + hydrogen peroxide + (7R)-7-(5-carboxy-5-oxopentanamido)cephalosporanate(2-) <=> cephalosporin C(1-) + H2O + dioxygen  (intracellular)
   Genes: NATL1_21851

2. Penicillin hydrolase (MNXR60099_i), EC 3.5.2.6
   H2O + penicillin <=> penicilloic acid  (intracellular)
   Genes: NATL1_15311